# Metabolic pathways - Pseudomonas azotoformans (part 5 of 9)
KEGG pathway pazo01100
Organism: Pseudomonas azotoformans (Prokaryotes > Bacteria > other Gammaproteobacteria > Pseudomonas)
The steps and any description are KEGG's general ones. This genome's genes are matched to them by orthology.

Pimeloyl-ACP biosynthesis, BioC-BioH pathway, malonyl-ACP => pimeloyl-ACP (module M00572, partly present)
(6) Glutaryl-[acp] methyl ester <=> 3-Ketopimeloyl-[acp] methyl ester. Glutaryl-[acp] methyl ester + Malonyl-[acyl-carrier protein] <=> 3-Ketopimeloyl-[acp] methyl ester + CO2 + Acyl-carrier protein (R10119, EC 2.3.1.179, 2.3.1.41). Catalysed by 3-oxoacyl-[acyl-carrier-protein] synthase I: AYR47_09310; 3-oxoacyl-[acyl-carrier-protein] synthase II: AYR47_09295, AYR47_30315.
(7) 3-Ketopimeloyl-[acp] methyl ester <=> 3-Hydroxypimeloyl-[acp] methyl ester. 3-Ketopimeloyl-[acp] methyl ester + NADPH + H+ <=> 3-Hydroxypimeloyl-[acp] methyl ester + NADP+ (R10120, EC 1.1.1.100). Catalysed by 3-oxoacyl-[acyl-carrier protein] reductase: AYR47_08310, fabG, AYR47_12675, AYR47_17160, AYR47_25190, AYR47_25200, AYR47_26170, AYR47_26840, AYR47_30000.
(8) 3-Hydroxypimeloyl-[acp] methyl ester <=> Enoylpimeloyl-[acp] methyl ester. 3-Hydroxypimeloyl-[acp] methyl ester <=> Enoylpimeloyl-[acp] methyl ester + H2O (R10121, EC 4.2.1.59). Catalysed by 3-hydroxyacyl-[acyl-carrier-protein] dehydratase: AYR47_13610.
(9) Enoylpimeloyl-[acp] methyl ester <=> Pimeloyl-[acyl-carrier protein] methyl ester. Reaction R10122. No gene is listed for this step.
(10) Pimeloyl-[acyl-carrier protein] methyl ester <=> Pimeloyl-[acyl-carrier protein]. Pimeloyl-[acyl-carrier protein] methyl ester + H2O <=> Pimeloyl-[acyl-carrier protein] + Methanol (R09725, EC 3.1.1.85). Catalysed by pimeloyl-[acyl-carrier protein] methyl ester esterase: AYR47_04250.

Thiamine biosynthesis, prokaryotes, AIR (+ DXP/tyrosine) => TMP/TPP (module M00127, partly present)
(1) Sulfur-carrier protein <=> Adenylyl-[sulfur-carrier protein]. Reaction R07459. No gene is listed for this step.
(2) Adenylyl-[sulfur-carrier protein] <=> Thiocarboxy-[sulfur-carrier protein]. [Enzyme]-S-sulfanylcysteine + Adenylyl-[sulfur-carrier protein] + Reduced acceptor <=> AMP + Thiocarboxy-[sulfur-carrier protein] + [Enzyme]-cysteine + Acceptor (R07461, EC 2.8.1.4). Catalysed by tRNA uracil 4-sulfurtransferase: AYR47_08875.
(3) New starting compound: L-Tyrosine <=> Iminoglycine. Reaction R10246. No gene is listed for this step.
(4) 1-Deoxy-D-xylulose 5-phosphate + Iminoglycine + Thiocarboxy-[sulfur-carrier protein] <=> 2-[(2R,5Z)-2-Carboxy-4-methylthiazol-5(2H)-ylidene]ethyl phosphate. 1-Deoxy-D-xylulose 5-phosphate + Iminoglycine + Thiocarboxy-[sulfur-carrier protein] <=> 2-[(2R,5Z)-2-Carboxy-4-methylthiazol-5(2H)-ylidene]ethyl phosphate + Sulfur-carrier protein + 2 H2O (R10247, EC 2.8.1.10). Catalysed by thiazole synthase: AYR47_05035.
(5) 2-[(2R,5Z)-2-Carboxy-4-methylthiazol-5(2H)-ylidene]ethyl phosphate <=> 2-(2-Carboxy-4-methylthiazol-5-yl)ethyl phosphate. Reaction R09977. No gene is listed for this step.
(6) New starting compound: Aminoimidazole ribotide <=> 4-Amino-2-methyl-5-(phosphooxymethyl)pyrimidine. Aminoimidazole ribotide + S-Adenosyl-L-methionine <=> 4-Amino-2-methyl-5-(phosphooxymethyl)pyrimidine + 5'-Deoxyadenosine + L-Methionine + Formate + CO (R03472, EC 4.1.99.17). Catalysed by phosphomethylpyrimidine synthase: AYR47_09655.
(7) 4-Amino-2-methyl-5-(phosphooxymethyl)pyrimidine <=> 4-Amino-5-hydroxymethyl-2-methylpyrimidine diphosphate. ATP + 4-Amino-2-methyl-5-(phosphooxymethyl)pyrimidine <=> ADP + 4-Amino-5-hydroxymethyl-2-methylpyrimidine diphosphate (R04509, EC 2.7.4.7). Catalysed by hydroxymethylpyrimidine/phosphomethylpyrimidine kinase: AYR47_03080.
(8) 4-Amino-5-hydroxymethyl-2-methylpyrimidine diphosphate + 2-(2-Carboxy-4-methylthiazol-5-yl)ethyl phosphate <=> Thiamin monophosphate. 4-Amino-5-hydroxymethyl-2-methylpyrimidine diphosphate + 2-(2-Carboxy-4-methylthiazol-5-yl)ethyl phosphate <=> Thiamin monophosphate + Diphosphate + CO2 (R10712, EC 2.5.1.3). Catalysed by thiamine-phosphate pyrophosphorylase: AYR47_03085.
(9) Thiamin monophosphate <=> Thiamin diphosphate. ATP + Thiamin monophosphate <=> ADP + Thiamin diphosphate (R00617, EC 2.7.4.16). Catalysed by thiamine-monophosphate kinase: AYR47_03475.

De novo pyrimidine biosynthesis, glutamine (+ PRPP) => UMP (module M00051, partly present)
(1) L-Glutamine <=> Carbamoyl phosphate. 2 ATP + L-Glutamine + HCO3- + H2O <=> 2 ADP + Orthophosphate + L-Glutamate + Carbamoyl phosphate (R00575, EC 6.3.5.5). Catalysed by carbamoyl-phosphate synthase large subunit: carB (AYR47_02230); carbamoyl-phosphate synthase small subunit: AYR47_02235.
(2) Carbamoyl phosphate <=> N-Carbamoyl-L-aspartate. Carbamoyl phosphate + L-Aspartate <=> Orthophosphate + N-Carbamoyl-L-aspartate (R01397, EC 2.1.3.2). Catalysed by aspartate carbamoyltransferase catalytic subunit: pyrB (AYR47_04960).
(3) N-Carbamoyl-L-aspartate <=> (S)-Dihydroorotate. (S)-Dihydroorotate + H2O <=> N-Carbamoyl-L-aspartate (R01993, EC 3.5.2.3). Catalysed by dihydroorotase: AYR47_04965, AYR47_06645, AYR47_13055.
(4) (S)-Dihydroorotate <=> Orotate. (S)-Dihydroorotate + Quinone <=> Orotate + Hydroquinone (R01868, EC 1.3.5.2). Catalysed by dihydroorotate dehydrogenase: AYR47_29800.
(5) Orotate + 5-Phospho-alpha-D-ribose 1-diphosphate <=> Orotidine 5'-phosphate. Orotidine 5'-phosphate + Diphosphate <=> Orotate + 5-Phospho-alpha-D-ribose 1-diphosphate (R01870, EC 2.4.2.10). Catalysed by orotate phosphoribosyltransferase: pyrE (AYR47_06100).
(6) Orotidine 5'-phosphate <=> UMP. Orotidine 5'-phosphate <=> UMP + CO2 (R00965, EC 4.1.1.23). Catalysed by orotidine-5'-phosphate decarboxylase: AYR47_16415.

Lysine degradation, bacteria, L-lysine => D-lysine => succinate (module M00960, partly present)
(1) L-Lysine <=> D-Lysine (R00460, EC 5.1.1.10). Catalysed by amino-acid racemase: AYR47_22665.
(2) D-Lysine <=> 6-Amino-2-oxohexanoate. Reaction R13034. No gene is listed for this step.
(3) 6-Amino-2-oxohexanoate <=> Delta1-Piperideine-2-carboxylate. 6-Amino-2-oxohexanoate <=> Delta1-Piperideine-2-carboxylate + H2O (R04175). Non-enzymatic.
(4) Delta1-Piperideine-2-carboxylate <=> L-Pipecolate. L-Pipecolate + NADP+ <=> Delta1-Piperideine-2-carboxylate + NADPH + H+ (R02203, EC 1.5.1.1, 1.5.1.21). Catalysed by delta1-piperideine-2-carboxylate reductase: AYR47_20360; 1-piperideine-2-carboxylate/1-pyrroline-2-carboxylate reductase [NAD(P)H]: AYR47_02320.
(5) L-Pipecolate <=> (S)-2,3,4,5-Tetrahydropyridine-2-carboxylate. (S)-2,3,4,5-Tetrahydropyridine-2-carboxylate <=> L-Pipecolate (R08414). Catalysed by L-pipecolate oxidase: AYR47_09940.
(6) (S)-2,3,4,5-Tetrahydropyridine-2-carboxylate <=> L-2-Aminoadipate 6-semialdehyde. Reaction R02317. No gene is listed for this step.
(7) L-2-Aminoadipate 6-semialdehyde <=> L-2-Aminoadipate (R13037). Catalysed by L-aminoadipate-semialdehyde dehydrogenase: AYR47_09935.
(8) L-2-Aminoadipate <=> 2-Oxoadipate. L-2-Aminoadipate + 2-Oxoglutarate <=> 2-Oxoadipate + L-Glutamate (R01939, EC 2.6.1.39). Catalysed by 2-aminoadipate transaminase: AYR47_28465; 2-aminoadipate transaminase: AYR47_01490.
(9) 2-Oxoadipate <=> (R)-2-Hydroxyglutarate. 2-Oxoadipate + Oxygen <=> (R)-2-Hydroxyglutarate + CO2 (R13011, EC 1.13.11.93). Catalysed by 2-oxoadipate dioxygenase/decarboxylase: AYR47_24440.
(10) (R)-2-Hydroxyglutarate <=> 2-Oxoglutarate. Reaction R13036. No gene is listed for this step.
(11) 2-Oxoglutarate <=> Succinate. Reaction R12216. No gene is listed for this step.

Formaldehyde assimilation, serine pathway (module M00346, partly present)
(1) Glycine <=> L-Serine. Reaction R00945 (glyA), as in step 4 of module M00975.
(2) L-Serine <=> Hydroxypyruvate. Reaction R00588. No gene is listed for this step.
(3) Hydroxypyruvate <=> D-Glycerate. D-Glycerate + NAD+ <=> Hydroxypyruvate + NADH + H+ (R01388, EC 1.1.1.29, 1.1.1.81). Catalysed by glycerate dehydrogenase: AYR47_11890, AYR47_18225; glyoxylate/hydroxypyruvate/2-ketogluconate reductase: AYR47_12110.
(4) D-Glycerate <=> 2-Phospho-D-glycerate. D-Glycerate + ATP <=> 2-Phospho-D-glycerate + ADP (R08572, EC 2.7.1.165). Catalysed by glycerate 2-kinase: AYR47_22680; glycerate 2-kinase: AYR47_16150.
(5) 2-Phospho-D-glycerate <=> Phosphoenolpyruvate. Reaction R00658 (eno), as in step 2 of module M00003.
(6) Phosphoenolpyruvate <=> Oxaloacetate. Reaction R00345 (AYR47_13405), as in step 3 of module M00173.
(7) Oxaloacetate <=> (S)-Malate. Reaction R00342. No gene is listed for this step.
(8) (S)-Malate <=> L-Malyl-CoA. Reaction R01256. No gene is listed for this step.
(9) L-Malyl-CoA <=> Glyoxylate. Reaction R00473. No gene is listed for this step.
(10) Glyoxylate <=> Glycine. Reaction R00588. No gene is listed for this step.

Glyoxylate cycle (module M00012, partly present)
(1) Acetyl-CoA + Oxaloacetate <=> Citrate. Reaction R00351 (gltA, AYR47_29940), as in step 1 of module M00009.
(2) Citrate <=> cis-Aconitate. Reaction R01325 (AYR47_14975, AYR47_19940), as in step 2 of module M00009.
(3) cis-Aconitate <=> Isocitrate. Reaction R01900 (AYR47_14975, AYR47_19940), as in step 2 of module M00009.
(4) Isocitrate <=> Glyoxylate. Isocitrate <=> Succinate + Glyoxylate (R00479, EC 4.1.3.1). Catalysed by isocitrate/methylisocitrate lyase: AYR47_25615.
(5) Acetyl-CoA + Glyoxylate <=> (S)-Malate. (S)-Malate + CoA <=> Acetyl-CoA + H2O + Glyoxylate (R00472, EC 2.3.3.9). Catalysed by malate synthase: AYR47_04295.
(6) (S)-Malate <=> Oxaloacetate. Reaction R00342. No gene is listed for this step.

Purine degradation, xanthine => urea (module M00546, partly present)
(1) Xanthine <=> Urate. Reaction R02103 (AYR47_02810, AYR47_02815, AYR47_29750, AYR47_29755, AYR47_02820), as in step 7 of module M00958.
(2) Urate <=> 5-Hydroxyisourate. Reaction R02106 or R09514. No gene is listed for this step.
(3) 5-Hydroxyisourate <=> 5-Hydroxy-2-oxo-4-ureido-2,5-dihydro-1H-imidazole-5-carboxylate. 5-Hydroxyisourate + H2O <=> 5-Hydroxy-2-oxo-4-ureido-2,5-dihydro-1H-imidazole-5-carboxylate (R06601, EC 3.5.2.17). Catalysed by 5-hydroxyisourate hydrolase: AYR47_28490.
(4) 5-Hydroxy-2-oxo-4-ureido-2,5-dihydro-1H-imidazole-5-carboxylate <=> (S)-Allantoin. 5-Hydroxy-2-oxo-4-ureido-2,5-dihydro-1H-imidazole-5-carboxylate <=> (S)-Allantoin + CO2 (R06604, EC 4.1.1.97). Catalysed by 2-oxo-4-hydroxy-4-carboxy-5-ureidoimidazoline decarboxylase: AYR47_28500.
(5) (S)-Allantoin <=> Allantoate. (S)-Allantoin + H2O <=> Allantoate (R02425, EC 3.5.2.5). Catalysed by allantoinase: AYR47_28495.
(6) Allantoate <=> Urea. Allantoate + H2O <=> (S)-Ureidoglycolate + Urea (R02422, EC 3.5.3.4). Catalysed by allantoicase: AYR47_28505.

Und-P-alpha-L-Ara4N biosynthesis, UDP-Glc => UDP-L-Ara4FN => Und-P-alpha-L-Ara4N (module M00761, partly present)
(1) UDP-glucose <=> UDP-glucuronate. UDP-glucose + H2O + 2 NAD+ <=> UDP-glucuronate + 2 NADH + 2 H+ (R00286, EC 1.1.1.22). Catalysed by UDPglucose 6-dehydrogenase: AYR47_19440, AYR47_22480.
(2) UDP-glucuronate <=> UDP-L-Ara4O. UDP-glucuronate + NAD+ <=> UDP-L-Ara4O + CO2 + NADH + H+ (R07658, EC 1.1.1.305). Catalysed by UDP-4-amino-4-deoxy-L-arabinose formyltransferase / UDP-glucuronic acid dehydrogenase (UDP-4-keto-hexauronic acid decarboxylating): AYR47_22455.
(3) UDP-L-Ara4O <=> UDP-L-Ara4N. Reaction R07659. No gene is listed for this step.
(4) UDP-L-Ara4N <=> UDP-L-Ara4FN. 10-Formyltetrahydrofolate + UDP-L-Ara4N <=> Tetrahydrofolate + UDP-L-Ara4FN (R07660, EC 2.1.2.13). Catalysed by UDP-4-amino-4-deoxy-L-arabinose formyltransferase / UDP-glucuronic acid dehydrogenase (UDP-4-keto-hexauronic acid decarboxylating): AYR47_22455.
(5) UDP-L-Ara4FN <=> Undecaprenyl phosphate alpha-L-Ara4FN. UDP-L-Ara4FN + di-trans,poly-cis-Undecaprenyl phosphate <=> Undecaprenyl phosphate alpha-L-Ara4FN + UDP (R07661, EC 2.4.2.53). Catalysed by undecaprenyl-phosphate 4-deoxy-4-formamido-L-arabinose transferase: AYR47_22450.
(6) Undecaprenyl phosphate alpha-L-Ara4FN <=> Undecaprenyl phosphate alpha-L-Ara4N. Undecaprenyl phosphate alpha-L-Ara4FN + H2O <=> Undecaprenyl phosphate alpha-L-Ara4N + Formate (R07662, EC 3.5.1.-). Catalysed by undecaprenyl phosphate-alpha-L-ara4FN deformylase: AYR47_22460.

Trehalose biosynthesis, D-glucose-1P => trehalose (module M00565, partly present)
(1) D-Glucose 1-phosphate <=> ADP-glucose. Reaction R00948. No gene is listed for this step.
(2) ADP-glucose <=> Amylose. ADP-glucose + Amylose <=> ADP + Amylose (R02421, EC 2.4.1.21). Catalysed by starch synthase: AYR47_23320.
(3) Amylose <=> Starch (R02110, EC 2.4.1.18). Catalysed by 1,4-alpha-glucan branching enzyme: AYR47_21155.
(4) Starch <=> Maltodextrin. Starch + n H2O <=> (n+1) Maltodextrin (R11261, EC 3.2.1.68). Catalysed by isoamylase: AYR47_23345.
(5) Maltodextrin <=> 1-alpha-D-[(1->4)-alpha-D-Glucosyl](n-1)-alpha-D-glucopyranoside (R01824, EC 5.4.99.15). Catalysed by (1->4)-alpha-D-glucan 1-alpha-D-glucosylmutase: AYR47_23335.
(6) 1-alpha-D-[(1->4)-alpha-D-Glucosyl](n-1)-alpha-D-glucopyranoside <=> alpha,alpha-Trehalose. 1-alpha-D-[(1->4)-alpha-D-Glucosyl](n-1)-alpha-D-glucopyranoside + H2O <=> alpha,alpha-Trehalose + Maltodextrin (R11256, EC 3.2.1.141). Catalysed by maltooligosyltrehalose trehalohydrolase: AYR47_23325.

Pyrimidine deoxyribonucleotide biosynthesis, UDP => dTTP (module M00938, partly present)
(1) UDP <=> dUDP. Reaction R02018. No gene is listed for this step.
(2) dUDP <=> dUTP. ATP + dUDP <=> ADP + dUTP (R02331, EC 2.7.4.6). Catalysed by nucleoside-diphosphate kinase: AYR47_01220.
(3) dUTP <=> dUMP. dUTP + H2O <=> dUMP + Diphosphate (R02100, EC 3.6.1.23). Catalysed by dUTP diphosphatase: AYR47_06075.
(4) dUMP <=> dTMP. dUMP + 5,10-Methylenetetrahydrofolate <=> Dihydrofolate + dTMP (R02101, EC 2.1.1.45). Catalysed by thymidylate synthase: AYR47_05255.
(5) dTMP <=> dTDP. ATP + dTMP <=> ADP + dTDP (R02094, EC 2.7.4.9). Catalysed by dTMP kinase: AYR47_30300.
(6) dTDP <=> dTTP. ATP + dTDP <=> ADP + dTTP (R02093, EC 2.7.4.6). Catalysed by nucleoside-diphosphate kinase: AYR47_01220.

NAD biosynthesis, tryptophan => quinolinate => NAD (module M00912, partly present)
(1) L-Tryptophan <=> L-Formylkynurenine. L-Tryptophan + Oxygen <=> L-Formylkynurenine (R00678, EC 1.13.11.11). Catalysed by tryptophan 2,3-dioxygenase: AYR47_01880.
(2) L-Formylkynurenine <=> L-Kynurenine. L-Formylkynurenine + H2O <=> Formate + L-Kynurenine (R01959, EC 3.5.1.9). Catalysed by arylformamidase: AYR47_01885.
(3) L-Kynurenine <=> 3-Hydroxy-L-kynurenine. Reaction R01960. No gene is listed for this step.
(4) 3-Hydroxy-L-kynurenine <=> 3-Hydroxyanthranilate. 3-Hydroxy-L-kynurenine + H2O <=> 3-Hydroxyanthranilate + L-Alanine (R02668, EC 3.7.1.3). Catalysed by kynureninase: AYR47_01825.
(5) 3-Hydroxyanthranilate <=> 2-Amino-3-carboxymuconate semialdehyde. Reaction R02665. No gene is listed for this step.
(6) 2-Amino-3-carboxymuconate semialdehyde <=> Quinolinate. Quinolinate + H2O <=> 2-Amino-3-carboxymuconate semialdehyde (R04293). Non-enzymatic.
(7) Quinolinate <=> Nicotinate D-ribonucleotide. Reaction R03348. No gene is listed for this step.
(8) Nicotinate D-ribonucleotide <=> Deamino-NAD+. ATP + Nicotinate D-ribonucleotide <=> Diphosphate + Deamino-NAD+ (R03005, EC 2.7.7.18). Catalysed by nicotinate-nucleotide adenylyltransferase: AYR47_03220.
(9) Deamino-NAD+ <=> NAD+. ATP + Deamino-NAD+ + Ammonia <=> AMP + Diphosphate + NAD+ (R00189, EC 6.3.1.5). Catalysed by NAD+ synthase: nadE (AYR47_09920), nadE (AYR47_19085).

Deoxyribonucleotide biosynthesis, ADP/GDP/CDP/UDP => dATP/dGTP/dCTP/dUTP (module M00053, partly present)
(1) ADP <=> dADP. Reaction R02017. No gene is listed for this step.
(2) dADP <=> dATP. ATP + dADP <=> ADP + dATP (R01137, EC 2.7.4.6). Catalysed by nucleoside-diphosphate kinase: AYR47_01220.
(3) New starting compound: GDP <=> dGDP. Reaction R02019. No gene is listed for this step.
(4) dGDP <=> dGTP. ATP + dGDP <=> ADP + dGTP (R01857, EC 2.7.4.6). Catalysed by nucleoside-diphosphate kinase: AYR47_01220.
(5) New starting compound: CDP <=> dCDP. Reaction R02024. No gene is listed for this step.
(6) dCDP <=> dCTP. ATP + dCDP <=> ADP + dCTP (R02326, EC 2.7.4.6). Catalysed by nucleoside-diphosphate kinase: AYR47_01220.
(7) New starting compound: UDP <=> dUDP. Reaction R02018. No gene is listed for this step.
(8) dUDP <=> dUTP. Reaction R02331 (AYR47_01220), as in step 2 of module M00938.

ADP-LDmanHep biosynthesis, sedoheptulose-7P => ADP-LDmanHep (module M00064, partly present)
(1) Sedoheptulose 7-phosphate <=> D-glycero-beta-D-manno-Heptose 7-phosphate (R05645, EC 5.3.1.28). Catalysed by D-sedoheptulose 7-phosphate isomerase: AYR47_11945.
(2) D-glycero-beta-D-manno-Heptose 7-phosphate <=> D-glycero-beta-D-manno-Heptose 1,7-bisphosphate. ATP + D-glycero-beta-D-manno-Heptose 7-phosphate <=> ADP + D-glycero-beta-D-manno-Heptose 1,7-bisphosphate (R05646, EC 2.7.1.167). Catalysed by D-beta-D-heptose 7-phosphate kinase / D-beta-D-heptose 1-phosphate adenosyltransferase: AYR47_09610.
(3) D-glycero-beta-D-manno-Heptose 1,7-bisphosphate <=> D-glycero-beta-D-manno-Heptose 1-phosphate. D-glycero-beta-D-manno-Heptose 1,7-bisphosphate + H2O <=> D-glycero-beta-D-manno-Heptose 1-phosphate + Orthophosphate (R05647, EC 3.1.3.82). Catalysed by D-glycero-D-manno-heptose 1,7-bisphosphate phosphatase: AYR47_07115.
(4) D-glycero-beta-D-manno-Heptose 1-phosphate <=> ADP-D-glycero-beta-D-manno-heptose. ATP + D-glycero-beta-D-manno-Heptose 1-phosphate <=> Diphosphate + ADP-D-glycero-beta-D-manno-heptose (R05644, EC 2.7.7.70). Catalysed by D-beta-D-heptose 7-phosphate kinase / D-beta-D-heptose 1-phosphate adenosyltransferase: AYR47_09610.
(5) ADP-D-glycero-beta-D-manno-heptose <=> ADP-L-glycero-beta-D-manno-heptose. Reaction R05176. No gene is listed for this step.

Assimilatory sulfate reduction, sulfate => H2S (module M00176, partly present)
(1) Sulfate <=> Adenylyl sulfate. ATP + Sulfate <=> Diphosphate + Adenylyl sulfate (R00529, EC 2.7.7.4). Catalysed by sulfate adenylyltransferase subunit 2: AYR47_11080.
(2) Adenylyl sulfate <=> 3'-Phosphoadenylyl sulfate. ATP + Adenylyl sulfate <=> ADP + 3'-Phosphoadenylyl sulfate (R00509, EC 2.7.1.25). Catalysed by adenylylsulfate kinase: AYR47_09605, AYR47_17180.
(3) 3'-Phosphoadenylyl sulfate <=> Sulfite. Thioredoxin + 3'-Phosphoadenylyl sulfate <=> Thioredoxin disulfide + Sulfite + Adenosine 3',5'-bisphosphate (R02021, EC 1.8.4.8). Catalysed by phosphoadenosine phosphosulfate reductase: AYR47_29980.
(4) Sulfite <=> Hydrogen sulfide. Hydrogen sulfide + 3 NADP+ + 3 H2O <=> Sulfite + 3 NADPH + 3 H+ (R00858, EC 1.8.1.2). Catalysed by sulfite reductase (NADPH) flavoprotein alpha-component: AYR47_11360, AYR47_23610; sulfite reductase (NADPH) hemoprotein beta-component: AYR47_20135.

Proline metabolism (module M00972, partly present)
(1) L-Ornithine <=> L-Glutamate 5-semialdehyde. L-Ornithine + 2-Oxoglutarate <=> L-Glutamate 5-semialdehyde + L-Glutamate (R00667, EC 2.6.1.13). Catalysed by ornithine--oxo-acid transaminase: rocD (AYR47_19935).
(2) L-Glutamate 5-semialdehyde <=> (S)-1-Pyrroline-5-carboxylate. L-Glutamate 5-semialdehyde <=> (S)-1-Pyrroline-5-carboxylate + H2O (R03314). Non-enzymatic.
(3) (S)-1-Pyrroline-5-carboxylate <=> L-Proline. L-Proline + NAD+ <=> (S)-1-Pyrroline-5-carboxylate + NADH + H+ (R01248, EC 1.5.1.2). Catalysed by pyrroline-5-carboxylate reductase: AYR47_04990, AYR47_23470. Alternatively: Reaction R01251 (AYR47_04990, AYR47_23470), as in step 4 of module M00015.
(4) L-Proline <=> (S)-1-Pyrroline-5-carboxylate. Reaction R01253 (putA), as in step 1 of module M00970.

UDP-ManNAc3NAcA biosynthesis, UDP-GlcNAc => UDP-ManNAc3NAcA (module M01035, partly present)
(1) UDP-N-acetyl-alpha-D-glucosamine <=> UDP-N-acetyl-2-amino-2-deoxy-D-glucuronate. UDP-N-acetyl-alpha-D-glucosamine + 2 NAD+ + H2O <=> UDP-N-acetyl-2-amino-2-deoxy-D-glucuronate + 2 NADH + 2 H+ (R00421, EC 1.1.1.136). Catalysed by UDP-N-acetyl-D-glucosamine dehydrogenase: AYR47_15415.
(2) UDP-N-acetyl-2-amino-2-deoxy-D-glucuronate <=> UDP-2-acetamido-2-deoxy-alpha-D-ribo-hex-3-uluronate. UDP-N-acetyl-2-amino-2-deoxy-D-glucuronate + NAD+ <=> UDP-2-acetamido-2-deoxy-alpha-D-ribo-hex-3-uluronate + NADH + H+ (R10140, EC 1.1.1.335). Catalysed by UDP-N-acetyl-2-amino-2-deoxyglucuronate dehydrogenase: AYR47_15420.
(3) UDP-2-acetamido-2-deoxy-alpha-D-ribo-hex-3-uluronate <=> UDP-2-acetamido-3-amino-2,3-dideoxy-alpha-D-glucuronate. UDP-2-acetamido-2-deoxy-alpha-D-ribo-hex-3-uluronate + L-Glutamate <=> UDP-2-acetamido-3-amino-2,3-dideoxy-alpha-D-glucuronate + 2-Oxoglutarate (R10141, EC 2.6.1.98). Catalysed by UDP-2-acetamido-2-deoxy-ribo-hexuluronate aminotransferase: AYR47_15430.
(4) UDP-2-acetamido-3-amino-2,3-dideoxy-alpha-D-glucuronate <=> UDP-2,3-diacetamido-2,3-dideoxy-alpha-D-glucuronate. Acetyl-CoA + UDP-2-acetamido-3-amino-2,3-dideoxy-alpha-D-glucuronate <=> CoA + UDP-2,3-diacetamido-2,3-dideoxy-alpha-D-glucuronate (R10100, EC 2.3.1.201). Catalysed by UDP-2-acetamido-3-amino-2,3-dideoxy-glucuronate N-acetyltransferase: AYR47_15425.
(5) UDP-2,3-diacetamido-2,3-dideoxy-alpha-D-glucuronate <=> UDP-2,3-diacetamido-2,3-dideoxy-alpha-D-mannuronate. Reaction R09600. No gene is listed for this step.

GABA (gamma-Aminobutyrate) shunt (module M00027, partly present)
(1) L-Glutamate <=> 4-Aminobutanoate. Reaction R00261. No gene is listed for this step.
(2) 4-Aminobutanoate <=> Succinate semialdehyde. 4-Aminobutanoate + 2-Oxoglutarate <=> Succinate semialdehyde + L-Glutamate (R01648, EC 2.6.1.19). Catalysed by 4-aminobutyrate aminotransferase / (S)-3-amino-2-methylpropionate transaminase / 5-aminovalerate transaminase: AYR47_12930; 5-aminovalerate/4-aminobutyrate aminotransferase: AYR47_08055.
(3) Succinate semialdehyde <=> Succinate. Succinate semialdehyde + NAD+ + H2O <=> Succinate + NADH + H+ (R00713, EC 1.2.1.16, 1.2.1.24). Catalysed by succinate-semialdehyde dehydrogenase / glutarate-semialdehyde dehydrogenase: gabD; succinate-semialdehyde dehydrogenase: AYR47_27630. Alternatively: Succinate semialdehyde + NADP+ + H2O <=> Succinate + NADPH + H+ (R00714, EC 1.2.1.16, 1.2.1.79). Catalysed by succinate-semialdehyde dehydrogenase / glutarate-semialdehyde dehydrogenase: gabD; succinate-semialdehyde dehydrogenase: AYR47_27630.

Methionine degradation (module M00035, partly present)
(1) L-Methionine <=> S-Adenosyl-L-methionine. Orthophosphate + Diphosphate + S-Adenosyl-L-methionine <=> ATP + L-Methionine + H2O (R00177, EC 2.5.1.6). Catalysed by S-adenosylmethionine synthetase: AYR47_04715.
(2) S-Adenosyl-L-methionine <=> S-Adenosyl-L-homocysteine. Reaction R04858. No gene is listed for this step.
(3) S-Adenosyl-L-homocysteine <=> L-Homocysteine. S-Adenosyl-L-homocysteine + H2O <=> Adenosine + L-Homocysteine (R00192, EC 3.13.2.1). Catalysed by adenosylhomocysteinase: AYR47_04770.
(4) L-Serine + L-Homocysteine <=> L-Cystathionine. Reaction R01290 (AYR47_23525), as in step 1 of module M00338.

GABA biosynthesis, prokaryotes, putrescine => GABA (module M00136, partly present)
(1) Putrescine <=> gamma-L-Glutamylputrescine. Reaction R07414. No gene is listed for this step.
(2) gamma-L-Glutamylputrescine <=> gamma-Glutamyl-gamma-aminobutyraldehyde. gamma-L-Glutamylputrescine + H2O + Oxygen <=> gamma-Glutamyl-gamma-aminobutyraldehyde + Ammonia + Hydrogen peroxide (R07415, EC 1.4.3.-). Catalysed by gamma-glutamylputrescine oxidase: AYR47_06015, AYR47_19640, AYR47_26820, AYR47_27440.
(3) gamma-Glutamyl-gamma-aminobutyraldehyde <=> 4-(L-gamma-Glutamylamino)butanoate. gamma-Glutamyl-gamma-aminobutyraldehyde + NAD+ + H2O <=> 4-(L-gamma-Glutamylamino)butanoate + NADH + H+ (R07417, EC 1.2.1.99). Catalysed by 4-(gamma-glutamylamino)butanal dehydrogenase: AYR47_20425. Alternatively: gamma-Glutamyl-gamma-aminobutyraldehyde + NADP+ + H2O <=> 4-(L-gamma-Glutamylamino)butanoate + NADPH + H+ (R07418, EC 1.2.1.99). Catalysed by 4-(gamma-glutamylamino)butanal dehydrogenase: AYR47_20425.
(4) 4-(L-gamma-Glutamylamino)butanoate <=> 4-Aminobutanoate. Reaction R07419. No gene is listed for this step.

C1-unit interconversion, prokaryotes (module M00140, partly present)
(1) Tetrahydrofolate <=> 5,10-Methylenetetrahydrofolate. Reaction R00945 (glyA), as in step 4 of module M00975.
(2) 5,10-Methylenetetrahydrofolate <=> 5,10-Methenyltetrahydrofolate. 5,10-Methylenetetrahydrofolate + NADP+ <=> 5,10-Methenyltetrahydrofolate + NADPH (R01220, EC 1.5.1.5). Catalysed by methylenetetrahydrofolate dehydrogenase (NADP+) / methenyltetrahydrofolate cyclohydrolase: AYR47_26515.
(3) 5,10-Methenyltetrahydrofolate <=> 10-Formyltetrahydrofolate. 5,10-Methenyltetrahydrofolate + H2O <=> 10-Formyltetrahydrofolate + H+ (R01655, EC 3.5.4.9). Catalysed by methylenetetrahydrofolate dehydrogenase (NADP+) / methenyltetrahydrofolate cyclohydrolase: AYR47_26515.
(4) 10-Formyltetrahydrofolate <=> Tetrahydrofolate. Reaction R00943. No gene is listed for this step.

Pantothenate biosynthesis, valine/L-aspartate => pantothenate (module M00119, partly present)
(1) L-Valine <=> 3-Methyl-2-oxobutanoic acid. Reaction R01214 (AYR47_17575), as in step 5 of module M00019.
(2) 3-Methyl-2-oxobutanoic acid <=> 2-Dehydropantoate. 5,10-Methylenetetrahydrofolate + 3-Methyl-2-oxobutanoic acid + H2O <=> Tetrahydrofolate + 2-Dehydropantoate (R01226, EC 2.1.2.11). Catalysed by 3-methyl-2-oxobutanoate hydroxymethyltransferase: panB (AYR47_02100), AYR47_28070.
(3) 2-Dehydropantoate <=> (R)-Pantoate. (R)-Pantoate + NADP+ <=> 2-Dehydropantoate + NADPH + H+ (R02472, EC 1.1.1.169). Catalysed by 2-dehydropantoate 2-reductase: AYR47_00560.
(4) New starting compound: L-Aspartate <=> beta-Alanine. Reaction R00489. No gene is listed for this step.
(5) (R)-Pantoate + beta-Alanine <=> Pantothenate. Reaction R02473. No gene is listed for this step.

Isoleucine biosynthesis, pyruvate => 2-oxobutanoate (module M00535, partly present)
(1) Pyruvate <=> (R)-2-Methylmalate. Reaction R07399. No gene is listed for this step.
(2) (R)-2-Methylmalate <=> 2-Methylmaleate. (R)-2-Methylmalate <=> 2-Methylmaleate + H2O (R03896, EC 4.2.1.35). Catalysed by 3-isopropylmalate/(R)-2-methylmalate dehydratase large subunit: AYR47_16805, AYR47_27535; 3-isopropylmalate/(R)-2-methylmalate dehydratase small subunit: AYR47_16810, AYR47_27530.
(3) 2-Methylmaleate <=> D-erythro-3-Methylmalate. 2-Methylmaleate + H2O <=> D-erythro-3-Methylmalate (R03898, EC 4.2.1.35). Catalysed by 3-isopropylmalate/(R)-2-methylmalate dehydratase large subunit: AYR47_16805, AYR47_27535; 3-isopropylmalate/(R)-2-methylmalate dehydratase small subunit: AYR47_16810, AYR47_27530.
(4) D-erythro-3-Methylmalate <=> 2-Oxobutanoate. 2-Oxobutanoate + CO2 + NADH + H+ <=> D-erythro-3-Methylmalate + NAD+ (R00994, EC 1.1.1.85). Catalysed by 3-isopropylmalate dehydrogenase: AYR47_27520.

Thiamine salvage pathway, HMP/HET => TMP (module M00899, partly present)
(1) 5-(2-Hydroxyethyl)-4-methylthiazole <=> 4-Methyl-5-(2-phosphooxyethyl)thiazole. Reaction R04448. No gene is listed for this step.
(2) New starting compound: 4-Amino-5-hydroxymethyl-2-methylpyrimidine <=> 4-Amino-2-methyl-5-(phosphooxymethyl)pyrimidine. ATP + 4-Amino-5-hydroxymethyl-2-methylpyrimidine <=> ADP + 4-Amino-2-methyl-5-(phosphooxymethyl)pyrimidine (R03471, EC 2.7.1.49). Catalysed by hydroxymethylpyrimidine/phosphomethylpyrimidine kinase: AYR47_03080.
(3) 4-Amino-2-methyl-5-(phosphooxymethyl)pyrimidine <=> 4-Amino-5-hydroxymethyl-2-methylpyrimidine diphosphate. Reaction R04509 (AYR47_03080), as in step 7 of module M00127.
(4) 4-Amino-5-hydroxymethyl-2-methylpyrimidine diphosphate + 4-Methyl-5-(2-phosphooxyethyl)thiazole <=> Thiamin monophosphate. 4-Amino-5-hydroxymethyl-2-methylpyrimidine diphosphate + 4-Methyl-5-(2-phosphooxyethyl)thiazole <=> Diphosphate + Thiamin monophosphate (R03223, EC 2.5.1.3). Catalysed by thiamine-phosphate pyrophosphorylase: AYR47_03085.

GDP-D-Rha4N biosynthesis, Fru-6P => GDP-D-Rha4N (module M01006, partly present)
(1) D-Fructose 6-phosphate <=> D-Mannose 6-phosphate. D-Mannose 6-phosphate <=> D-Fructose 6-phosphate (R00772, EC 5.3.1.8). Catalysed by mannose-1-phosphate guanylyltransferase / mannose-6-phosphate isomerase: AYR47_12175, AYR47_17085.
(2) D-Mannose 6-phosphate <=> D-Mannose 1-phosphate. Reaction R01818. No gene is listed for this step.
(3) D-Mannose 1-phosphate <=> GDP-mannose. GTP + D-Mannose 1-phosphate <=> Diphosphate + GDP-mannose (R00885, EC 2.7.7.13). Catalysed by mannose-1-phosphate guanylyltransferase: cpsB (AYR47_19500); mannose-1-phosphate guanylyltransferase / mannose-6-phosphate isomerase: AYR47_12175, AYR47_17085.
(4) GDP-mannose <=> GDP-4-dehydro-6-deoxy-D-mannose. Reaction R00888 (AYR47_19480), as in step 1 of module M01016.
(5) GDP-4-dehydro-6-deoxy-D-mannose <=> GDP-4-amino-4,6-dideoxy-alpha-D-mannose. Reaction R10460. No gene is listed for this step.

Acylglycerol degradation (module M00098, partly present)
(1) Triacylglycerol <=> 1,2-Diacyl-sn-glycerol. Triacylglycerol + H2O <=> 1,2-Diacyl-sn-glycerol + Fatty acid (R02250, EC 3.1.1.3). Catalysed by triacylglycerol lipase: AYR47_10035.
(2) 1,2-Diacyl-sn-glycerol <=> 1-Acylglycerol. 1,2-Diacyl-sn-glycerol + H2O <=> 1-Acylglycerol + Fatty acid (R02687, EC 3.1.1.3). Catalysed by triacylglycerol lipase: AYR47_10035.
(3) 1-Acylglycerol <=> Glycerol. Reaction R01351. No gene is listed for this step.

Galactose degradation, Leloir pathway, galactose => alpha-D-glucose-1P (module M00632, partly present)
(1) D-Galactose <=> alpha-D-Galactose (R10619, EC 5.1.3.3). Catalysed by aldose 1-epimerase: AYR47_17450, AYR47_18610.
(2) alpha-D-Galactose <=> alpha-D-Galactose 1-phosphate. Reaction R01092. No gene is listed for this step.
(3) alpha-D-Galactose 1-phosphate + UDP-glucose <=> UDP-alpha-D-galactose + D-Glucose 1-phosphate. Reaction R00955. No gene is listed for this step.
(4) UDP-alpha-D-galactose <=> UDP-glucose. UDP-glucose <=> UDP-alpha-D-galactose (R00291, EC 5.1.3.2). Catalysed by UDP-glucose 4-epimerase: AYR47_09615.

Glycogen degradation, glycogen => glucose-6P (module M00855, partly present)
(1) Starch <=> D-Glucose 1-phosphate. Starch + Orthophosphate <=> Amylose + D-Glucose 1-phosphate (R02111, EC 2.4.1.1). Catalysed by glycogen phosphorylase: AYR47_08890; 4-alpha-glucanotransferase: AYR47_23330.
(2) D-Glucose 1-phosphate <=> D-Glucose 6-phosphate (R08639, EC 5.4.2.2). Catalysed by phosphoglucomutase: AYR47_22015.

GDP-DDmanHep biosynthesis, sedoheptulose-7P => GDP-DDmanHep (module M01028, partly present)
(1) Sedoheptulose 7-phosphate <=> D-glycero-alpha-D-manno-Heptose 7-phosphate (R09769, EC 5.3.1.28). Catalysed by D-sedoheptulose 7-phosphate isomerase: AYR47_11945.
(2) D-glycero-alpha-D-manno-Heptose 7-phosphate <=> D-glycero-alpha-D-manno-Heptose 1,7-bisphosphate. Reaction R09770. No gene is listed for this step.
(3) D-glycero-alpha-D-manno-Heptose 1,7-bisphosphate <=> D-glycero-alpha-D-manno-Heptose 1-phosphate. D-glycero-alpha-D-manno-Heptose 1,7-bisphosphate + H2O <=> D-glycero-alpha-D-manno-Heptose 1-phosphate + Orthophosphate (R09771, EC 3.1.3.83). Catalysed by D-glycero-D-manno-heptose 1,7-bisphosphate phosphatase: AYR47_07115.
(4) D-glycero-alpha-D-manno-Heptose 1-phosphate <=> GDP-D-glycero-alpha-D-manno-heptose. Reaction R09772. No gene is listed for this step.

Dimethylsulfoniopropionate (DMSP) degradation, demethylation pathway, DMSP => methanethiol (module M00990, partly present)
(1) S,S-Dimethyl-beta-propiothetin <=> 3-(Methylthio)propanoate. Reaction R10333. No gene is listed for this step.
(2) 3-(Methylthio)propanoate <=> 3-(Methylthio)propanoyl-CoA. Reaction R10820. No gene is listed for this step.
(3) 3-(Methylthio)propanoyl-CoA <=> 3-(Methylthio)acryloyl-CoA. 3-(Methylthio)propanoyl-CoA + Acceptor <=> 3-(Methylthio)acryloyl-CoA + Reduced acceptor (R11130, EC 1.3.99.41). Catalysed by 3-(methylsulfanyl)propanoyl-CoA dehydrogenase: AYR47_04215, AYR47_04220, AYR47_04230.
(4) 3-(Methylthio)acryloyl-CoA <=> Methanethiol + Acetaldehyde. 3-(Methylthio)acryloyl-CoA + 2 H2O <=> Acetaldehyde + Methanethiol + CoA + CO2 (R10936, EC 4.2.1.155). Catalysed by (methylthio)acryloyl-CoA hydratase: AYR47_18985.

Further reactions
* (25R)-3alpha,7alpha,12alpha-Trihydroxy-5beta-cholestan-26-oyl-CoA <=> (25S)-3alpha,7alpha,12alpha-Trihydroxy-5beta-cholestan-26-oyl-CoA (R08734, EC 5.1.99.4). Catalysed by alpha-methylacyl-CoA racemase: AYR47_25470.
* (25R)-3alpha,7alpha-Dihydroxy-5beta-cholestanoyl-CoA <=> (25S)-3alpha,7alpha-Dihydroxy-5beta-cholestanoyl-CoA (R08739, EC 5.1.99.4). Catalysed by alpha-methylacyl-CoA racemase: AYR47_25470.
* 3-Hydroxypropionyl-CoA <=> Propenoyl-CoA. 3-Hydroxypropionyl-CoA <=> Propenoyl-CoA + H2O (R03045, EC 4.2.1.17). Catalysed by enoyl-CoA hydratase: AYR47_22505, AYR47_28225; 3-hydroxyacyl-CoA dehydrogenase / enoyl-CoA hydratase / 3-hydroxybutyryl-CoA epimerase: AYR47_30105; 3-hydroxyacyl-CoA dehydrogenase / enoyl-CoA hydratase / 3-hydroxybutyryl-CoA epimerase / enoyl-CoA isomerase: fadB.
* (S)-Methylmalonyl-CoA <=> (R)-Methylmalonyl-CoA. (R)-Methylmalonyl-CoA <=> (S)-Methylmalonyl-CoA (R02765, EC 5.1.99.1). Catalysed by methylmalonyl-CoA/ethylmalonyl-CoA epimerase: AYR47_27875.
* (3S)-Citramalyl-CoA <=> Acetyl-CoA + Pyruvate (R00237, EC 4.1.3.25). Catalysed by (S)-citramalyl-CoA lyase: AYR47_23810.
* 2-Hydroxymuconate <=> gamma-Oxalocrotonate (R03966, EC 5.3.2.6). Catalysed by 4-oxalocrotonate tautomerase: AYR47_08535.
* 2-Hydroxy-5-methyl-cis,cis-muconate <=> 2-Oxo-5-methyl-cis-muconate (R05389, EC 5.3.2.6). Catalysed by 4-oxalocrotonate tautomerase: AYR47_08535.
